Vitamin B12 metabolism in Acinetobacter baumannii OIFC143
Subsystem of AGORA2 Acinetobacter baumannii OIFC143, a genome-scale metabolic model of Acinetobacter baumannii OIFC143, version 2.01. It holds 13 reactions and 8 genes.

reaction | equation | compartment | EC | gene rule | PMID
Cobinamide adenyltransferase | ATP + Cobinamide + proton <-> Adenosyl cobinamide + triphosphate(5-) | cytosol | 2.5.1.17 | - | -
Adenosyl cobinamide kinase | Adenosyl cobinamide + ATP -> Adenosyl cobinamide phosphate + ADP + proton | cytosol | 2.7.1.156 | ACIN5143_RS11485 | -
Adenosyl cobinamide phosphate guanyltransferase | Adenosyl cobinamide phosphate + GTP + proton -> Adenosine-GDP-cobinamide + Diphosphate | cytosol | 2.7.1.156 | 903893.3.1251_35.peg | -
Adenosylcobalamin 5-phosphate synthase | Adenosine-GDP-cobinamide + N1-(alpha-D-ribosyl)-5,6-dimethylbenzimidazole -> Adenosylcobalamin + GMP + proton | cytosol | 3.1.3.73 | 903893.3.1255_38.peg | -
Adenosyl cobinamide kinase (GTP) | Adenosyl cobinamide + GTP -> Adenosyl cobinamide phosphate + GDP + proton | cytosol | 2.7.1.156 | ACIN5143_RS11485 | -
Oxygen Independent coproporphyrinogen-III oxidase | 2 S-Adenosyl-L-methionine + Coproporphyrinogen III -> 2 Carbon dioxide + 2 5-Deoxyadenosine + 2 L-methionine + Protoporphyrinogen IX | cytosol | 1.3.99.22 | - | -
protoporphyrinogen oxidase (anaerobic) | 3 Fumarate + Protoporphyrinogen IX -> Protoporphyrin + 3 Succinate | cytosol | 1.3.3.4 | - | -
cob(I)yrinic acid a,c-diamide adenosyltransferase | ATP + Cob(I)yrinate a,c diamide + proton -> Adenosyl cobyrinate diamide + triphosphate(5-) | cytosol | 2.5.1.17 | 903893.3.2308_30.peg | -
alpha-ribazole 5-phosphate phosphatase | N1-(5-Phospho-alpha-D-ribosyl)-5,6-dimethylbenzimidazole + Water -> hydrogenphosphate + N1-(alpha-D-ribosyl)-5,6-dimethylbenzimidazole | cytosol | 3.1.3.- | ACIN5143_RS11495 or ACIN5143_RS12820 | -
S adenosyl L methionine uroporphyrinogen III C methyltransferase | S-Adenosyl-L-methionine + Uroporphyrinogen III <-> S-Adenosyl-L-homocysteine + proton + Precorrin 1 | cytosol | - | ACIN5143_RS17330 | -
S adenosyl L methionine precorrin 1 C methyltransferase | S-Adenosyl-L-methionine + Precorrin 1 <-> S-Adenosyl-L-homocysteine + dihydrosirohydrochlorin | cytosol | - | ACIN5143_RS17330 | -
sirohydrochlorin dehydrogenase (NAD) | dihydrosirohydrochlorin + Nicotinamide adenine dinucleotide -> proton + Nicotinamide adenine dinucleotide - reduced + sirohydrochlorin | cytosol | 1.3.1.76, 2.1.1.107 | 903893.3.2460_1_2.peg or 903893.3.2460_1_2.peg | -
sirohydrochlorin ferrochelatase | Fe2+ + sirohydrochlorin -> 3 proton + Siroheme | cytosol | 2.1.1.107, 1.3.1.76, 4.99.1.4 | ACIN5143_RS17330 | -